1235835.0 (lanl/friendlyNets): Propanoate metabolism
Organism: Anaerotruncus sp. G3(2012)
5 reactions and 11 genes.
The model file names no subsystems; reactions are grouped by the subsystem or pathway that their identifiers have in BiGG, VMH, KEGG or MetaCyc, so a group may be only a fragment of its pathway.

reaction | equation | compartment | EC | gene rule | PMID
rxn00672_c0: (S)-methylmalonyl-CoA carboxy-lyase (propanoyl-CoA-forming) | H+ + D-methylmalonyl-CoA => CO2 + Propionyl-CoA | cytosol | 4.1.1.41, 4.1.1.94, 7.2.4.3 | EOS64071.1 or EOS55916.1 or EOS55918.1 | -
rxn00748_c0: glycerone-phosphate phosphate-lyase (methylglyoxal-forming) | Glycerone-phosphate => 2-Oxopropanal + Phosphate | cytosol | 4.2.3.3 | EOS55743.1 | -
rxn01832_c0: aldose reductase (methylglyoxal) | NADPH + H+ + 2-Oxopropanal <=> Acetol + NADP | cytosol | 1.1.1.- | EOS64472.1 or EOS54877.1 | -
rxn00675_c0: Propionyladenylate:CoA propionyltransferase | Propionyladenylate + CoA => AMP + H+ + Propionyl-CoA | cytosol | 6.2.1.1, 6.2.1.17 | EOS56363.1 or EOS65635.1 | -
rxn01710_c0: Propane-1,3-diol:NAD+ 1-oxidoreductase | Propanal + NADH + H+ <=> Optal + NAD | cytosol | 1.1.1.1, 1.1.1.202 | EOS65080.1 or EOS56748.1 or EOS62923.1 | -

Genes: EOS64071.1, EOS55916.1, EOS55918.1, EOS55743.1, EOS56363.1, EOS65635.1, EOS64472.1, EOS54877.1, EOS65080.1, EOS56748.1, EOS62923.1